# Cardiolipin Biosynthesis CL(15:0/i-19:0/i-19:0/20:0) (SMP0636373)

Organism: Rattus norvegicus
Category: Metabolite Pathway / Metabolic
Propagated by homology from SMP0205490

## Description
Cardiolipin (CL) is an important component of the inner mitochondrial membrane where it constitutes about 20% of the total lipid composition. It is essential for the optimal function of numerous enzymes that are involved in mitochondrial energy metabolism (Wikipedia). Cardiolipin biosynthesis occurs mainly in the mitochondria, but there also exists an alternative synthesis route for CDP-diacylglycerol that takes place in the endoplasmic reticulum. This second route may supplement this pathway. All membrane-localized enzymes are coloured dark green in the image. First, dihydroxyacetone phosphate (or glycerone phosphate) from glycolysis is used by the cytosolic enzyme glycerol-3-phosphate dehydrogenase [NAD(+)] to synthesize sn-glycerol 3-phosphate. Second, the mitochondrial outer membrane enzyme glycerol-3-phosphate acyltransferase esterifies an acyl-group to the sn-1 position of sn-glycerol 3-phosphate to form 1-acyl-sn-glycerol 3-phosphate (lysophosphatidic acid or LPA). Third, the enzyme 1-acyl-sn-glycerol-3-phosphate acyltransferase converts LPA into phosphatidic acid (PA or 1,2-diacyl-sn-glycerol 3-phosphate) by esterifying an acyl-group to the sn-2 position of the glycerol backbone. PA is then transferred to the inner mitochondrial membrane to continue cardiolipin synthesis. Fourth, magnesium-dependent phosphatidate cytidylyltransferase catalyzes the conversion of PA into CDP-diacylglycerol. Fifth, CDP-diacylglycerol--glycerol-3-phosphate 3-phosphatidyltransferase synthesizes phosphatidylglycerophosphate (PGP). Sixth, phosphatidylglycerophosphatase and protein-tyrosine phosphatase dephosphorylates PGP to form phosphatidylglycerol (PG). Last, cardiolipin synthase catalyzes the synthesis of cardiolipin by transferring a phosphatidyl group from a second CDP-diacylglycerol to PG. It requires a divalent metal cation cofactor.

## References
PMID 15057822, PMID 22673903, PMID 15489334, PMID 15632090